One subsystem of ATLASmodel_new (apachecolab/GEM-Generation-Pipeline), a genome-scale metabolic model of an organism or community that the file does not name: 3 reactions.
The model file names no subsystems; reactions are grouped by the subsystem or pathway that their identifiers have in BiGG, VMH, KEGG or MetaCyc, so a group may be only a fragment of its pathway.

1. R352
   NAD+|NAD|Nicotinamideadenine dinucleotide|DPN|Diphosphopyridinenucleotide|Nadide| + (+)-Borneol <=> NADH|DPNH|Reducednicotinamide adenine dinucleotide| + H+ + (+)-Camphor

2. R137444
   NAD+|NAD|Nicotinamideadenine dinucleotide|DPN|Diphosphopyridinenucleotide|Nadide| + (-)-Borneol <=> NADH|DPNH|Reducednicotinamide adenine dinucleotide| + H+ + (-)-Camphor

3. R127626
   H2O + (+)-Bornyl-diphosphate <=> Diphosphate + Borneol

Subsystem: (-)-camphor biosynthesis